Glyoxylate Metabolism in an organism or community that the file does not name
Subsystem of SRR9274826.asm1 (Gibbons-Lab/2021_microbiome_course_data), a genome-scale metabolic model of an organism or community that the file does not name. It holds 4 reactions and 3 genes.
The model file names no subsystems; reactions are grouped by the subsystem or pathway that their identifiers have in BiGG, VMH, KEGG or MetaCyc, so a group may be only a fragment of its pathway.

1. Dehydroglycine Hydratase
   Dehydroglycine + H2O + H+ → Glyoxylate + Ammonium  (cytosol)
   Genes: none (spontaneous)

2. Glycolate dehydrogenase (NAD), EC 1.1.1.26, 1.1.1.29, 1.1.1.79
   Glyoxylate + H+ + NADH → Glycolate + NAD+  (cytosol)
   Genes: k141_26_68 or k141_51_22

3. Glycolate dehydrogenase (NADP), EC 1.1.1.79
   Glyoxylate + H+ + NADPH → Glycolate + NADP+  (cytosol)
   Genes: k141_26_68

4. Glycerate kinase, EC 2.7.1.31
   ATP + (R)-Glycerate → 3-Phospho-D-glycerate + ADP + H+  (cytosol)
   Genes: k141_60_95